L-tryptophan biosynthesis in an organism or community that the file does not name
Subsystem of TRUNC_050 (petemeng/metagenomics-best-practices), a genome-scale metabolic model of an organism or community that the file does not name. It holds 7 reactions and 6 genes.

1. chorismate pyruvate-lyase (amino-accepting; anthranilate-forming), EC 4.1.3.27
   NH3 + Chorismate -> Pyruvate + H+ + H2O + Anthranilate  (cytosol)
   Genes: TRUNC_050__k141_20443_52

2. N-(5-Phospho-D-ribosyl)anthranilate:pyrophosphate phosphoribosyl-transferase, EC 2.4.2.18
   PRPP + Anthranilate -> H+ + PPi + N-5-phosphoribosyl-anthranilate  (cytosol)
   Genes: TRUNC_050__k141_20443_51

3. N-(5-Phospho-beta-D-ribosyl)anthranilate ketol-isomerase, EC 5.3.1.24
   N-5-phosphoribosyl-anthranilate <-> 1-(2-carboxyphenylamino)-1-deoxyribulose 5-phosphate  (cytosol)
   Genes: TRUNC_050__k141_21507_18

4. 1-(2-Carboxyphenylamino)-1-deoxy-D-ribulose-5-phosphate carboxy-lyase(cyclizing), EC 4.1.1.48
   H+ + 1-(2-carboxyphenylamino)-1-deoxyribulose 5-phosphate -> CO2 + H2O + Indoleglycerol phosphate  (cytosol)
   Genes: TRUNC_050__k141_20443_50

5. (1S,2R)-1-C-(indol-3-yl)glycerol 3-phosphate D-glyceraldehyde-3-phosphate-lyase, EC 4.2.1.20
   Indoleglycerol phosphate <-> indol + Glyceraldehyde3-phosphate  (cytosol)
   Genes: TRUNC_050__k141_21507_16 and TRUNC_050__k141_21507_17

6. L-serine hydro-lyase (adding indole; L-tryptophan-forming), EC 4.2.1.20
   L-Serine + indol -> H2O + L-Tryptophan  (cytosol)
   Genes: TRUNC_050__k141_21507_16 and TRUNC_050__k141_21507_17

7. Chorismate pyruvate-lyase (amino-accepting), EC 4.1.3.27
   L-Glutamine + Chorismate -> Pyruvate + H+ + L-Glutamate + Anthranilate  (cytosol)
   Genes: TRUNC_050__k141_20443_52

Genes: TRUNC_050__k141_21507_16, TRUNC_050__k141_21507_17, TRUNC_050__k141_20443_52, TRUNC_050__k141_20443_51, TRUNC_050__k141_20443_50, TRUNC_050__k141_21507_18